AGORA2 Enterococcus faecalis UAA902: Purine catabolism
Organism: Enterococcus faecalis UAA902
12 reactions and 12 genes.

reaction | equation | compartment | EC | gene rule | PMID
5AIZCDC: 5aizc decarboxylase | 5-amino-1-(5-phospho-D-ribosyl)imidazole-4-carboxylate + H+ -> 5-amino-1-(5-phospho-D-ribosyl)imidazole + CO2 | cytosol | 4.1.1.21 | (SCG_RS11805 and (SCG_RS13310 or SCG_RS11800)) or (SCG_RS13310 or SCG_RS11800) or SCG_RS11805 | -
ADA: Adenosine Deaminase | Adenosine + H2O + H+ -> Inosine + Ammonium | cytosol | 3.5.4.4 | SCG_RS04225 | -
PUNP5: Purine-Nucleoside Phosphorylase (Inosine) | Inosine + phosphate <-> Hypoxanthine + alpha-D-Ribose 1-phosphate | cytosol | 2.4.2.1, 2.4.2.15 | SCG_RS04290 or SCG_RS04285 | -
PUNP6: Purine-Nucleoside Phosphorylase (Deoxyinosine) | Deoxyinosine + phosphate <-> 2-Deoxy-D-ribose 1-phosphate + Hypoxanthine | cytosol | 2.4.2.1, 2.4.2.4 | SCG_RS04285 or SCG_RS04290 | -
PUNP2: Purine-Nucleoside Phosphorylase (Deoxyadenosine) | 2-deoxyadenosine + phosphate <-> 2-Deoxy-D-ribose 1-phosphate + Adenine | cytosol | 2.4.2.1 | SCG_RS04285 or SCG_RS04290 | -
PUNP4: Purine-Nucleoside Phosphorylase (Deoxyguanosine) | Deoxyguanosine + phosphate <-> 2-Deoxy-D-ribose 1-phosphate + Guanine | cytosol | 2.4.2.1, 2.4.2.4 | SCG_RS04290 or SCG_RS04285 | -
PUNP3: Purine-Nucleoside Phosphorylase (Guanosine) | Guanosine + phosphate <-> Guanine + alpha-D-Ribose 1-phosphate | cytosol | 2.4.2.1, 2.4.2.15 | SCG_RS04285 or SCG_RS04290 | -
ADNUC: adenosine hydrolase | Adenosine + H2O -> Adenine + D-ribose | cytosol | 3.2.2.8 | SCG_RS12240 | -
ALLTN: allantoinase | Allantoin + H2O -> allantoate + H+ | cytosol | 3.5.2.5 | SCG_RS15770 | -
NTD11: 5-Nucleotidase (IMP) | H2O + IMP -> Inosine + phosphate | cytosol | 3.1.3.5, 3.1.3.99 | SCG_RS03885 | -
XPPT: xanthine phosphoribosyltransferase | 5-Phospho-alpha-D-ribose 1-diphosphate + Xanthine -> Diphosphate + Xanthosine 5-phosphate | cytosol | 2.4.2.22, 2.4.2.8 | SCG_RS04645 or SCG_RS13325 | -
r0502: Xanthine:NAD+ Oxidoreductase | H2O + NAD+ + Xanthine -> H+ + NADH + Urate | cytosol | 1.17.1.4 | SCG_RS14070 and unknown gene and SCG_RS14070 | -